One subsystem of blankName (saracardoso/Metabolic_Models), a genome-scale metabolic model of Homo sapiens: 12 reactions and 15 genes.

1. MAR02259, EC 2.3.1.199
   H+ + heptadecanoyl-CoA + malonyl-CoA -> 3-oxononadecanoyl-CoA + CO2 + CoA  (cytosol)
   Genes: ELOVL5 or ELOVL1 or ELOVL4 or ELOVL3 or ELOVL7 or ELOVL6 or ELOVL2
   Evidence: PMID 10479480

2. MAR02260, EC 1.1.1.330
   3-oxononadecanoyl-CoA + H+ + NADPH -> 3-hydroxynonadecanoyl-CoA + NADP+  (cytosol)
   Genes: HSD17B12
   Evidence: PMID 10479480

3. MAR02261, EC 4.2.1.134
   3-hydroxynonadecanoyl-CoA -> (2E)-nonadecenoyl-CoA + H2O  (cytosol)
   Genes: HACD3 or HIGD2A or HACD1 or HACD4 or HACD2
   Evidence: PMID 10479480

4. MAR02262, EC 1.3.1.93
   (2E)-nonadecenoyl-CoA + H+ + NADPH -> NADP+ + nonadecanoyl-CoA  (cytosol)
   Genes: TECR or TECRL
   Evidence: PMID 10479480

5. MAR02263, EC 2.3.1.199
   H+ + malonyl-CoA + nonadecanoyl-CoA -> 3-oxoheneicosanoyl-CoA + CO2 + CoA  (cytosol)
   Genes: ELOVL5 or ELOVL1 or ELOVL4 or ELOVL3 or ELOVL7 or ELOVL6 or ELOVL2
   Evidence: PMID 10479480

6. MAR02264, EC 1.1.1.330
   3-oxoheneicosanoyl-CoA + H+ + NADPH -> 3-hydroxyheneicosanoyl-CoA + NADP+  (cytosol)
   Genes: HSD17B12
   Evidence: PMID 10479480

7. MAR02265, EC 4.2.1.134
   3-hydroxyheneicosanoyl-CoA -> (2E)-heneicosenoyl-CoA + H2O  (cytosol)
   Genes: HACD3 or HIGD2A or HACD1 or HACD4 or HACD2
   Evidence: PMID 10479480

8. MAR02266, EC 1.3.1.93
   (2E)-heneicosenoyl-CoA + H+ + NADPH -> heneicosanoyl-CoA + NADP+  (cytosol)
   Genes: TECR or TECRL
   Evidence: PMID 10479480

9. MAR02267, EC 2.3.1.199
   H+ + heneicosanoyl-CoA + malonyl-CoA -> 3-oxotricosanoyl-CoA + CO2 + CoA  (cytosol)
   Genes: ELOVL5 or ELOVL1 or ELOVL4 or ELOVL3 or ELOVL7 or ELOVL6 or ELOVL2
   Evidence: PMID 10479480

10. MAR02268, EC 1.1.1.330
   3-oxotricosanoyl-CoA + H+ + NADPH -> 3-hydroxytricosanoyl-CoA + NADP+  (cytosol)
   Genes: HSD17B12
   Evidence: PMID 10479480

11. MAR02269, EC 4.2.1.134
   3-hydroxytricosanoyl-CoA -> (2E)-tricosenoyl-CoA + H2O  (cytosol)
   Genes: HACD3 or HIGD2A or HACD1 or HACD4 or HACD2
   Evidence: PMID 10479480

12. MAR02270, EC 1.3.1.93
   (2E)-tricosenoyl-CoA + H+ + NADPH -> NADP+ + tricosanoyl-CoA  (cytosol)
   Genes: TECR
   Evidence: PMID 10479480

Subsystem: Fatty acid elongation (odd-chain)